Tyrosine metabolism in Thermus thermophilus (strain SG0.5JP17-16)
Subsystem of Path2Models BMID000000142810, a genome-scale metabolic model of Thermus thermophilus (strain SG0.5JP17-16). It holds 12 reactions and 8 genes.
The model assigns no subsystems; reactions are grouped by the KEGG pathway of their KEGG reaction, so a group may be only a fragment of its pathway. Arrows are two-way because the pipeline did not curate directions.

1. Succinate-semialdehyde:NADP+ oxidoreductase, EC 1.2.1.16, 1.2.1.79
   2 H(+) + succinate(2-) + NADPH ⇌ 4-oxobutanoate + H2O + NADP(+)  (intracellular)
   Genes: Ththe16_1013
   KEGG R00714

2. 5-carboxymethyl-2-hydroxymuconic-semialdehyde:NADP+ oxidoreductase, EC 1.1.1.312, 1.2.1.45
   H(+) + H(+) + (3E)-5-oxopent-3-ene-1,2,5-tricarboxylate + NADPH ⇌ 5-Carboxymethyl-2-hydroxymuconic semialdehyde + H2O + NADP(+)  (intracellular)
   Genes: Ththe16_0955
   KEGG R04419

3. 5-carboxymethyl-2-hydroxymuconic-semialdehyde:NAD+ oxidoreductase, EC 1.1.1.312, 1.2.1.45, 1.2.1.60
   2 H(+) + NADH(2-) + (3E)-5-oxopent-3-ene-1,2,5-tricarboxylate ⇌ 5-Carboxymethyl-2-hydroxymuconic semialdehyde + H2O + NAD(+)  (intracellular)
   Genes: Ththe16_0955
   KEGG R04418

4. Succinate-semialdehyde:NAD+ oxidoreductase, EC 1.2.1.16, 1.2.1.24
   2 H(+) + NADH(2-) + succinate(2-) ⇌ 4-oxobutanoate + H2O + NAD(+)  (intracellular)
   Genes: Ththe16_1013
   KEGG R00713

5. 3,4-dihydroxyphenylethyleneglycol:NAD+ oxidoreductase, EC 1.1.1.1
   3,4-dihydroxyphenylethyleneglycol + NAD(+) ⇌ H(+) + NADH(2-) + 3,4-dihydroxymandelaldehyde  (intracellular)
   Genes: Ththe16_0985
   KEGG R04880

6. 4-hydroxyphenylacetate,NADH:oxygen oxidoreductase (3-hydroxylating), EC 1.14.14.9
   H2O + (3,4-dihydroxyphenyl)acetate + NAD(+) ⇌ H(+) + NADH(2-) + dioxygen + 4-hydroxyphenylacetate  (intracellular)
   Genes: Ththe16_0956
   KEGG R02698

7. 3-Hydroxyphenylacetate,NADH:oxygen oxidoreductase (3-hydroxylating), EC 1.14.14.9
   H2O + (3,4-dihydroxyphenyl)acetate + NAD(+) ⇌ H(+) + NADH(2-) + 3-hydroxyphenylacetate + dioxygen  (intracellular)
   Genes: Ththe16_0956
   KEGG R03299

8. L-Tyrosine:oxygen oxidoreductase (deaminating), EC 1.4.3.2
   H(+) + H2O + dioxygen + L-tyrosine zwitterion ⇌ H(+) + NH4(+) + 3-(4-hydroxyphenyl)pyruvate + hydrogen peroxide  (intracellular)
   Genes: Ththe16_0341 or Ththe16_0428 or Ththe16_2306
   KEGG R00729

9. L-tyrosine:2-oxoglutarate aminotransferase, EC 2.6.1.1, 2.6.1.5, 2.6.1.57, 2.6.1.9
   2-oxoglutarate + L-tyrosine zwitterion ⇌ 3-(4-hydroxyphenyl)pyruvate + L-glutamate  (intracellular)
   Genes: Ththe16_0341 or Ththe16_0428 or Ththe16_2306
   KEGG R00734

10. L-tyrosine:pyruvate aminotransferase, EC 2.6.1.58
   pyruvate + L-tyrosine zwitterion ⇌ 3-(4-hydroxyphenyl)pyruvate + L-alanine zwitterion  (intracellular)
   Genes: Ththe16_0341 or Ththe16_0428 or Ththe16_2306
   KEGG R09254

11. 5-oxopent-3-ene-1,2,5-tricarboxylate carboxy-lyase, EC 4.1.1.68
   H(+) + 5-Carboxy-2-oxohept-3-enedioate ⇌ CO(2) + 2-oxohept-3-enedioate  (intracellular)
   Genes: Ththe16_0954
   KEGG R04380

12. R04134, EC 5.3.3.-
   2-oxohept-3-enedioate ⇌ 2-Oxohept-3-enedioate  (intracellular)
   Genes: Ththe16_0954
   KEGG R04134

Genes: Ththe16_1013, Ththe16_0985, Ththe16_0956, Ththe16_0341, Ththe16_0428, Ththe16_2306, Ththe16_0954, Ththe16_0955